Butanol Biosynthesis in Salmonella enterica subsp. enterica serovar Typhimurium str. LT2
Subsystem of Salmonella_typhimurium_LT2_SEED_model (yw595/SEED), a genome-scale metabolic model of Salmonella enterica subsp. enterica serovar Typhimurium str. LT2. It holds 3 reactions and 10 genes.

reaction | equation | compartment | EC | gene rule | PMID
rxn02167: (S)-3-Hydroxybutanoyl-CoA hydro-lyase | (S)-3-Hydroxybutyryl-CoA <-> H2O + Crotonyl-CoA | cytosol | 4.2.1.17 | (peg.2311) or (peg.3842) | -
rxn00868: Butanoyl-CoA:(acceptor) 2,3-oxidoreductase | NADH + H+ + Crotonyl-CoA -> NAD + Butyryl-CoA | cytosol | 1.3.1.44 | peg.299 | -
rxn00157: Acetyl-CoA:formate C-acetyltransferase | Acetyl-CoA + Formate <-> CoA + Pyruvate | cytosol | 2.3.1.54 | (peg.3131) or (peg.3967 and peg.3968) or (peg.807 and peg.808) or (peg.938 and peg.935) | -